Fructose and mannose metabolism in Escherichia coli EC4422
Subsystem of AGORA2 Escherichia coli EC4422, a genome-scale metabolic model of Escherichia coli EC4422, version 2.01. It holds 33 reactions and 58 genes.

1. Alditol:NADP+ 1-oxidoreductase
   Glycitol + Nicotinamide adenine dinucleotide phosphate <-> Aldose + proton + Nicotinamide adenine dinucleotide phosphate - reduced  (cytosol)
   Genes: WP_001186359.1

2. Alditol:NAD+ 1-oxidoreductase
   Glycitol + Nicotinamide adenine dinucleotide <-> Aldose + proton + Nicotinamide adenine dinucleotide - reduced  (cytosol)
   Genes: WP_001186359.1

3. alpha-D-Glucose:NADP+ 1-oxidoreductase
   Nicotinamide adenine dinucleotide phosphate + D-glucitol <-> D-glucose + proton + Nicotinamide adenine dinucleotide phosphate - reduced  (cytosol)
   Genes: WP_001186359.1

4. xylose isomerase, EC 5.3.1.5
   D-glucose <-> D-Fructose  (cytosol)
   Genes: (WP_001149589.1 or ECEC4422_RS03615) or (ECEC4422_RS01250 or WP_000789986.1)
   MetaNetX MNXR93649

5. D-Fructose 2-phosphate phosphatase
   beta-D-Fructose 2-phosphate + Water <-> D-Fructose + proton + hydrogenphosphate  (cytosol)
   Genes: WP_001302045.1

6. Hexokinase (D-Fructose:ATP), EC 2.7.1.1, 2.7.1.4
   ATP + D-Fructose -> ADP + D-Fructose 6-phosphate + proton  (cytosol)
   KEGG R00867; MetaNetX MNXR100614

7. ADP:D-fructose-6-phosphate 1-phosphotransferase
   ADP + D-Fructose 6-phosphate <-> AMP + D-Fructose 1,6-bisphosphate + proton  (cytosol)
   Genes: WP_001300603.1 or ECEC4422_RS02555 or WP_000621641.1

8. mannitol-1-phosphate 5-dehydrogenase, EC 1.1.1.17
   D-Mannitol 1-phosphate + Nicotinamide adenine dinucleotide <-> D-Fructose 6-phosphate + proton + Nicotinamide adenine dinucleotide - reduced  (cytosol)
   Genes: (WP_000645404.1 or WP_071525045.1 or ECEC4422_RS03495) or (WP_071525045.1 or WP_000645404.1 or ECEC4422_RS03495)
   MetaNetX MNXR83262

9. Mannose-6-Phosphate Isomerase, EC 5.3.1.8
   D-Mannose 6-phosphate <-> D-Fructose 6-phosphate  (cytosol)
   Genes: ECEC4422_RS13525 or ECEC4422_RS11130 or WP_001170658.1 or ECEC4422_RS11220
   KEGG R01819; MetaNetX MNXR101382

10. sorbitol-6-phosphate dehydrogenase, EC 1.1.1.140
   Nicotinamide adenine dinucleotide + D-Sorbitol 6-phosphate <-> D-Fructose 6-phosphate + proton + Nicotinamide adenine dinucleotide - reduced  (cytosol)
   Genes: (ECEC4422_RS01275 or ECEC4422_RS07905 or WP_001195421.1) or (WP_001195421.1 or ECEC4422_RS01275 or ECEC4422_RS07905)
   MetaNetX MNXR84172

11. Ketohexokinase, EC 2.7.1.3
   ATP + D-Fructose -> ADP + D-Fructose 1-phosphate + proton  (cytosol)
   Genes: ECEC4422_RS01510
   Rhea 18148; KEGG R00866; MetaNetX MNXR100936

12. D-Fructose 1-Phosphate D-Glyceraldehyde-3-Phosphate-Lyase, EC 4.1.2.13
   D-Fructose 1-phosphate <-> Dihydroxyacetone phosphate + D-Glyceraldehyde  (cytosol)
   Genes: (ECEC4422_RS06785 or ECEC4422_RS30310) or WP_000440775.1
   Rhea 30854; KEGG R02568; MetaNetX MNXR99460

13. L-fuculose 1-phosphate aldolase, EC 4.1.2.17
   L-Fuculose 1-phosphate <-> Dihydroxyacetone phosphate + (S)-lactaldehyde  (cytosol)
   Genes: ECEC4422_RS07430 or ECEC4422_RS05820
   MetaNetX MNXR82812

14. Rhamnulose-1-phosphate aldolase, EC 4.1.2.19
   L-Rhamnulose 1-phosphate <-> Dihydroxyacetone phosphate + (S)-lactaldehyde  (cytosol)
   Genes: ECEC4422_RS01860 or WP_001179721.1
   MetaNetX MNXR84117

15. Triokinase, EC 2.7.1.28
   ATP + D-Glyceraldehyde -> ADP + Glyceraldehyde 3-phosphate + proton  (cytosol)
   Genes: WP_001301934.1 or WP_000706350.1 or ECEC4422_RS20740
   KEGG R01059; MetaNetX MNXR104940

16. alpha-D-mannosyl-3-phosphoglycerate phosphohydrolase
   2-(alpha-D-Mannosyl)-3-phosphoglycerate + Water <-> proton + 2(alpha-D-Mannosyl)-D-glycerate + hydrogenphosphate  (cytosol)
   Genes: WP_001303848.1

17. ATP:erythritol 4-phosphotransferase
   ATP + Erythritol <-> ADP + D-Erythritol 4-phosphate  (cytosol)
   Genes: ECEC4422_RS01745 or WP_000136788.1

18. Fructose-2, 6-Bisphosphate 2-Phosphatase, EC 3.1.3.46
   beta-D-fructofuranose 2,6-bisphosphate(4-) + Water -> D-Fructose 6-phosphate + hydrogenphosphate  (cytosol)
   Genes: ECEC4422_RS20930
   KEGG R02731; MetaNetX MNXR99466

19. L-fucose isomerase, EC 5.3.1.25
   L-fucose <-> L-fuculose  (cytosol)
   Genes: WP_001033899.1 or ECEC4422_RS07420
   MetaNetX MNXR2192

20. L-fuculokinase, EC 2.7.1.51
   ATP + L-fuculose -> ADP + L-Fuculose 1-phosphate + proton  (cytosol)
   Genes: ECEC4422_RS07415 or WP_000808389.1
   MetaNetX MNXR2193

21. Fucokinase, EC 2.7.1.52
   ATP + L-fucose -> ADP + L-Fucose 1-phosphate + proton  (cytosol)
   Genes: WP_000091263.1 or ECEC4422_RS10430
   MetaNetX MNXR99595

22. Hexokinase (D-Mannose:ATP), EC 2.7.1.1, 2.7.1.7
   ATP + D-Mannose -> ADP + proton + D-Mannose 6-phosphate  (cytosol)
   Rhea 11031; KEGG R01326; MetaNetX MNXR95795

23. Phosphomannomutase, EC 5.4.2.8
   D-Mannose 1-phosphate <-> D-Mannose 6-phosphate  (cytosol)
   Genes: ECEC4422_RS11135 or ECEC4422_RS11225
   Rhea 11143; KEGG R01818; MetaNetX MNXR101729

24. Mannose-1-Phosphate Guanylyltransferase (GDP), EC 2.7.7.22
   GDP + proton + D-Mannose 1-phosphate -> GDP-alpha-D-mannose(2-) + hydrogenphosphate  (cytosol)
   Genes: (ECEC4422_RS11130 or ECEC4422_RS11220) or (ECEC4422_RS11220 or ECEC4422_RS11130)
   Rhea 12908; KEGG R00883; MetaNetX MNXR101376

25. GDP-D-Mannose Dehydratase, EC 4.2.1.47
   GDP-alpha-D-mannose(2-) -> GDP-4-dehydro-6-deoxy-alpha-D-mannose(2-) + Water  (cytosol)
   Genes: WP_000169624.1 or ECEC4422_RS11205 or ECEC4422_RS11110 or WP_000048190.1
   Rhea 23823; KEGG R00888; MetaNetX MNXR100377

26. GDP-L-Fucose Synthase, EC 1.1.1.271
   GDP-4-dehydro-6-deoxy-alpha-D-mannose(2-) + proton + Nicotinamide adenine dinucleotide phosphate - reduced -> GDP-L-fucose(2-) + Nicotinamide adenine dinucleotide phosphate  (cytosol)
   Genes: ECEC4422_RS11115 or ECEC4422_RS11210
   Rhea 18888; KEGG R05692; MetaNetX MNXR100108

27. Alpha-galactosidase (EC 3.2.1.22)
   Water + mannotriose (beta-1,4) <-> D-Galactose + Melibiose  (cytosol)
   Genes: ECEC4422_RS00765
   MetaNetX MNXR79744

28. mannitol 1 phosphatase
   Water + D-Mannitol 1-phosphate -> D-Mannitol + hydrogenphosphate  (cytosol)
   Genes: ECEC4422_RS18045
   MetaNetX MNXR33003

29. L-rhamnose isomerase, EC 5.3.1.14
   L-Rhamnose <-> L-Rhamnulose  (cytosol)
   Genes: (ECEC4422_RS01855 or WP_001301857.1) or (ECEC4422_RS01855 or WP_001301857.1)
   MetaNetX MNXR4630

30. rhamnulokinase, EC 2.7.1.5
   ATP + L-Rhamnulose -> ADP + proton + L-Rhamnulose 1-phosphate  (cytosol)
   Genes: WP_000144081.1 or ECEC4422_RS01850
   MetaNetX MNXR4631

31. salicylaldehyde:NAD+ oxidoreductase
   Water + Nicotinamide adenine dinucleotide + Salicylaldehyde <-> 2 proton + Nicotinamide adenine dinucleotide - reduced + Salicylic acid, o-Hydroxybenzoic acid  (cytosol)
   Genes: WP_000799956.1 or ECEC4422_RS04465

32. L-sorbose 1-phosphate reductase, EC 1.1.1.-
   Nicotinamide adenine dinucleotide phosphate - reduced + L-Sorbose 1-phosphate <-> Nicotinamide adenine dinucleotide phosphate + D-Sorbitol 6-phosphate  (cytosol)
   Genes: ECEC4422_RS01300 or WP_000858545.1
   MetaNetX MNXR59462

33. Xylitol:NADP+ oxidoreductase, EC 1.1.1.179
   Nicotinamide adenine dinucleotide phosphate + xylitol <-> proton + Nicotinamide adenine dinucleotide phosphate - reduced + aldehydo-D-xylose  (cytosol)
   Genes: WP_001186359.1